# Cardiolipin Biosynthesis CL(22:6(4Z,7Z,10Z,13Z,16Z,19Z)/18:0/18:4(6Z,9Z,12Z,15Z)/20:4(5Z,8Z,11Z,14Z)) (SMP0696236)

Organism: Rattus norvegicus
Category: Metabolite Pathway / Metabolic

## Description
Cardiolipin (CL) is an important component of the inner mitochondrial membrane where it constitutes about 20% of the total lipid composition. It is essential for the optimal function of numerous enzymes that are involved in mitochondrial energy metabolism (Wikipedia). Cardiolipin biosynthesis occurs mainly in the mitochondria, but there also exists an alternative synthesis route for CDP-diacylglycerol that takes place in the endoplasmic reticulum. This second route may supplement this pathway. All membrane-localized enzymes are coloured dark green in the image. First, dihydroxyacetone phosphate (or glycerone phosphate) from glycolysis is used by the cytosolic enzyme glycerol-3-phosphate dehydrogenase [NAD(+)] to synthesize sn-glycerol 3-phosphate. Second, the mitochondrial outer membrane enzyme glycerol-3-phosphate acyltransferase esterifies an acyl-group to the sn-1 position of sn-glycerol 3-phosphate to form 1-acyl-sn-glycerol 3-phosphate (lysophosphatidic acid or LPA). Third, the enzyme 1-acyl-sn-glycerol-3-phosphate acyltransferase converts LPA into phosphatidic acid (PA or 1,2-diacyl-sn-glycerol 3-phosphate) by esterifying an acyl-group to the sn-2 position of the glycerol backbone. PA is then transferred to the inner mitochondrial membrane to continue cardiolipin synthesis. Fourth, magnesium-dependent phosphatidate cytidylyltransferase catalyzes the conversion of PA into CDP-diacylglycerol. Fifth, CDP-diacylglycerol--glycerol-3-phosphate 3-phosphatidyltransferase synthesizes phosphatidylglycerophosphate (PGP). Sixth, phosphatidylglycerophosphatase and protein-tyrosine phosphatase dephosphorylates PGP to form phosphatidylglycerol (PG). Last, cardiolipin synthase catalyzes the synthesis of cardiolipin by transferring a phosphatidyl group from a second CDP-diacylglycerol to PG. It requires a divalent metal cation cofactor.

## References
PMID 15057822, PMID 22673903, PMID 15489334, PMID 15632090